Valine, leucine, and isoleucine metabolism in Anaerotruncus sp G3 2012
Subsystem of AGORA2 Anaerotruncus sp G3 2012, a genome-scale metabolic model of Anaerotruncus sp G3 2012, version 2.01. It holds 16 reactions and 11 genes.

- 3-Carboxy-3-hydroxy-4-methylpentanoate + CoA + H+ <=> 3-methyl-2-oxobutanoate + Acetyl-CoA + H2O in the cytosol. 3-methyl-2-oxobutanoate synthase (EC 2.3.3.13, 4.1.3.12), encoded by C814_RS15140 or C814_RS14955.
- 2-Oxoglutarate + L-valine <=> 3-methyl-2-oxobutanoate + L-glutamate in the cytosol. Valine Transaminase (EC 2.6.1.42, 2.6.1.6), encoded by C814_RS12550.
- 2-Oxoglutarate + L-isoleucine <=> 3-methyl-2-oxopentanoate + L-glutamate in the cytosol. Isoleucine Transaminase (EC 2.6.1.42), encoded by C814_RS12550.
- 3-methyl-2-oxopentanoate + CoA + NAD+ => 2-methylbutanoyl-CoA(4-) + CO2 + NADH in the cytosol. 2-oxoisovalerate dehydrogenase (acylating; 3-methyl-2-oxopentanoate) (EC 1.2.1.25), no gene assigned.
- 2 2-methylbutanoyl-CoA(4-) + O2 => 2 2-methylcrotonoyl-CoA(4-) + 2 H2O in the cytosol. (S)-2-methylbutanoyl-CoA:oxygen 2,3-oxidoreductase (EC 1.3.8.1), encoded by C814_RS14285 or C814_RS11430.
- 2-Oxoglutarate + L-leucine <=> 4-methyl-2-oxopentanoate + L-glutamate in the cytosol. Leucine Transaminase (EC 2.6.1.42, 2.6.1.6, 2.6.1.67), encoded by C814_RS12550.
- 4-methyl-2-oxopentanoate + CoA + NAD+ <=> CO2 + Isovaleryl-CoA + NADH in the cytosol. 2-oxoisovalerate dehydrogenase (acylating; 4-methyl-2-oxopentaoate) (EC 1.2.1.25), no gene assigned.
- 2 isobutyryl-CoA(4-) + O2 => 2 2-Methylprop-2-enoyl-CoA + 2 H2O in the cytosol. acyl-CoA dehydrogenase (Isobutiryl-CoA) (EC 1.3.8.1), encoded by C814_RS14285 or C814_RS11430.
- (R)-2,3-Dihydroxy-3-methylbutanoate => 3-methyl-2-oxobutanoate + H2O in the cytosol. dihydroxy-acid dehydratase (2,3-dihydroxy-3-methylbutanoate) (EC 4.2.1.9), encoded by C814_RS18530.
- (R)-2,3-Dihydroxy-3-methylpentanoate => 3-methyl-2-oxopentanoate + H2O in the cytosol. Dihydroxy-acid dehydratase (2,3-dihydroxy-3-methylpentanoate) (EC 4.2.1.9), encoded by C814_RS18530.
- 3-hydroxy-2-methylpropanoate + NAD+ => 2-methyl-3-oxopropanoate + H+ + NADH in the cytosol. 3 hydroxyisobutyrate dehydrogenase (EC 1.1.1.31), encoded by C814_RS14290.
- 2-methylacetoacetyl-CoA(4-) + CoA => Acetyl-CoA + Propanoyl-CoA in the cytosol. 2-Methylacetyl-CoA thiolase (EC 2.3.1.16), encoded by C814_RS14300.
- 3-methylbut-2-enoyl-CoA(4-) + ATP + Bicarbonate <=> trans-3-methylglutaconyl-CoA(5-) + ADP + H+ + phosphate in the cytosol. Methylcrotonyl-CoA carboxylase (EC 6.4.1.4), encoded by C814_RS11310.
- 2-Oxobutanoate + Hydroxy ethyl Thiamin diphosphate <=> (S)-2-Aceto-2-hydroxybutanoate + Thiamine diphosphate in the cytosol. (S)-2-Aceto-2-hydroxybutanoate pyruvate-lyase (carboxylating) (EC 2.2.1.6), encoded by C814_RS12535 and C814_RS12530.
- H+ + Pyruvate + Thiamine diphosphate => CO2 + Hydroxy ethyl Thiamin diphosphate in the cytosol. pyruvatethiamin diphosphate acetaldehydetransferase (EC 2.2.1.6), encoded by C814_RS12530 and C814_RS12535.
- (S)-2-Acetolactate + Thiamine diphosphate <=> Hydroxy ethyl Thiamin diphosphate + Pyruvate in the cytosol. 2-Acetolactate pyruvate-lyase (carboxylating) (EC 2.2.1.6), encoded by C814_RS12530 and C814_RS12535.